Peptide metabolism in Sarcina nov ERR171264
Subsystem of AGORA2 Sarcina nov ERR171264, a genome-scale metabolic model of Sarcina nov ERR171264, version 2.01. It holds 18 reactions and 5 genes.

1. Hydrolysis of L-alanyl-L-aspartate (ALAASP1c), EC 3.4.11.23
   L-alanyl-L-aspartate + H2O <-> L-alanine + L-aspartate  (cytosol)
   Genes: (ERR171264.contigs.RAST.CDS.3522 or ERR171264.contigs.RAST.CDS.409) or ERR171264.contigs.RAST.CDS.1818 or ERR171264.contigs.RAST.CDS.4075 or ERR171264.contigs.RAST.CDS.3495

2. Hydrolysis of L-alanyl-L-glutamine (ALAGLN1c), EC 3.4.11.23
   L-alanyl-L-glutamine + H2O <-> L-alanine + L-glutamine  (cytosol)
   Genes: (ERR171264.contigs.RAST.CDS.3522 or ERR171264.contigs.RAST.CDS.409) or ERR171264.contigs.RAST.CDS.1818 or ERR171264.contigs.RAST.CDS.4075 or ERR171264.contigs.RAST.CDS.3495

3. Hydrolysis of L-alanyl-L-glutamate (ALAGLU1c), EC 3.4.11.23
   L-alanyl-L-glutamate + H2O <-> L-alanine + L-glutamate  (cytosol)
   Genes: (ERR171264.contigs.RAST.CDS.409 or ERR171264.contigs.RAST.CDS.3522) or ERR171264.contigs.RAST.CDS.1818 or ERR171264.contigs.RAST.CDS.4075 or ERR171264.contigs.RAST.CDS.3495

4. Hydrolysis of L-alanylglycine (ALAGLY1c), EC 3.4.11.23
   L-alanylglycine + H2O <-> L-alanine + Glycine  (cytosol)
   Genes: (ERR171264.contigs.RAST.CDS.3522 or ERR171264.contigs.RAST.CDS.409) or ERR171264.contigs.RAST.CDS.1818 or ERR171264.contigs.RAST.CDS.4075 or ERR171264.contigs.RAST.CDS.3495

5. Hydrolysis of L-alanyl-L-histidine (ALAHIS1c), EC 3.4.11.23
   L-alanyl-L-histidine + H2O <-> L-alanine + L-histidine  (cytosol)
   Genes: (ERR171264.contigs.RAST.CDS.409 or ERR171264.contigs.RAST.CDS.3522) or ERR171264.contigs.RAST.CDS.1818 or ERR171264.contigs.RAST.CDS.4075 or ERR171264.contigs.RAST.CDS.3495

6. Hydrolysis of L-alanyl-L-leucine (ALALEU1c), EC 3.4.11.23
   L-alanyl-L-leucine + H2O <-> L-alanine + L-leucine  (cytosol)
   Genes: (ERR171264.contigs.RAST.CDS.3522 or ERR171264.contigs.RAST.CDS.409) or ERR171264.contigs.RAST.CDS.1818 or ERR171264.contigs.RAST.CDS.4075 or ERR171264.contigs.RAST.CDS.3495

7. Hydrolysis of L-alanyl-L-threonine (ALATHR1c), EC 3.4.11.23
   L-alanyl-L-threonine + H2O <-> L-alanine + L-threonine  (cytosol)
   Genes: (ERR171264.contigs.RAST.CDS.409 or ERR171264.contigs.RAST.CDS.3522) or ERR171264.contigs.RAST.CDS.1818 or ERR171264.contigs.RAST.CDS.4075 or ERR171264.contigs.RAST.CDS.3495

8. Hydrolysis of L-methionyl-L-alanine (METALA1c), EC 3.4.11.23
   H2O + L-methionyl-L-alanine <-> L-alanine + L-methionine  (cytosol)
   Genes: (ERR171264.contigs.RAST.CDS.409 or ERR171264.contigs.RAST.CDS.3522) or ERR171264.contigs.RAST.CDS.1818 or ERR171264.contigs.RAST.CDS.4075 or ERR171264.contigs.RAST.CDS.3495

9. Hydrolysis of Glycyl-L-methionine (GLYMET1c), EC 3.4.11.23
   Glycyl-L-methionine + H2O <-> Glycine + L-methionine  (cytosol)
   Genes: (ERR171264.contigs.RAST.CDS.3522 or ERR171264.contigs.RAST.CDS.409) or ERR171264.contigs.RAST.CDS.1818 or ERR171264.contigs.RAST.CDS.4075 or ERR171264.contigs.RAST.CDS.3495

10. Hydrolysis of Glycyl-L-asparagine (GLYASN1c), EC 3.4.11.23
   Glycyl-L-asparagine + H2O <-> L-asparagine + Glycine  (cytosol)
   Genes: (ERR171264.contigs.RAST.CDS.409 or ERR171264.contigs.RAST.CDS.3522) or ERR171264.contigs.RAST.CDS.1818 or ERR171264.contigs.RAST.CDS.4075 or ERR171264.contigs.RAST.CDS.3495

11. Hydrolysis of Glycyl-L-aspartate (GLYASP1c), EC 3.4.11.23
   Glycyl-L-aspartate + H2O <-> L-aspartate + Glycine  (cytosol)
   Genes: (ERR171264.contigs.RAST.CDS.409 or ERR171264.contigs.RAST.CDS.3522) or ERR171264.contigs.RAST.CDS.1818 or ERR171264.contigs.RAST.CDS.4075 or ERR171264.contigs.RAST.CDS.3495

12. Hydrolysis of Glycyl-L-glutamine (GLYGLN1c), EC 3.4.11.23
   Glycyl-L-glutamine + H2O <-> L-glutamine + Glycine  (cytosol)
   Genes: (ERR171264.contigs.RAST.CDS.409 or ERR171264.contigs.RAST.CDS.3522) or ERR171264.contigs.RAST.CDS.1818 or ERR171264.contigs.RAST.CDS.4075 or ERR171264.contigs.RAST.CDS.3495

13. Hydrolysis of Glycyl-L-glutamate (GLYGLU1c), EC 3.4.11.23
   Glycyl-L-glutamate + H2O <-> L-glutamate + Glycine  (cytosol)
   Genes: (ERR171264.contigs.RAST.CDS.3522 or ERR171264.contigs.RAST.CDS.409) or ERR171264.contigs.RAST.CDS.1818 or ERR171264.contigs.RAST.CDS.4075 or ERR171264.contigs.RAST.CDS.3495

14. Hydrolysis of Glycylleucine (GLYLEUHYDROc), EC 3.4.11.2
   Glycylleucine + H2O <-> Glycine + L-leucine  (cytosol)
   Genes: (ERR171264.contigs.RAST.CDS.409 or ERR171264.contigs.RAST.CDS.3522) or ERR171264.contigs.RAST.CDS.1818 or ERR171264.contigs.RAST.CDS.4075 or ERR171264.contigs.RAST.CDS.3495

15. Hydrolysis of Glycylphenylalanine (GLYPHEHYc), EC 3.4.11.2
   Glycylphenylalanine + H2O <-> Glycine + L-phenylalanine  (cytosol)
   Genes: (ERR171264.contigs.RAST.CDS.3522 or ERR171264.contigs.RAST.CDS.409) or ERR171264.contigs.RAST.CDS.1818 or ERR171264.contigs.RAST.CDS.4075 or ERR171264.contigs.RAST.CDS.3495

16. Hydrolysis of Prolylglycine (GLYPROPRO1c), EC 3.4.13.18
   Glycylproline + H2O <-> Glycine + L-proline  (cytosol)
   Genes: (ERR171264.contigs.RAST.CDS.409 or ERR171264.contigs.RAST.CDS.3522) or ERR171264.contigs.RAST.CDS.1818 or ERR171264.contigs.RAST.CDS.4075 or ERR171264.contigs.RAST.CDS.3495

17. Hydrolysis of Glycyl-L-tyrosine (GLYTYR1c), EC 3.4.11.23
   Glycyl-L-tyrosine + H2O <-> Glycine + L-tyrosine  (cytosol)
   Genes: (ERR171264.contigs.RAST.CDS.409 or ERR171264.contigs.RAST.CDS.3522) or ERR171264.contigs.RAST.CDS.1818 or ERR171264.contigs.RAST.CDS.4075 or ERR171264.contigs.RAST.CDS.3495

18. Gly-Cys aminopeptidase (AMPTASEGC)
   Gly-Cys + H2O -> L-cysteine + Glycine  (cytosol)
   Genes: (ERR171264.contigs.RAST.CDS.409 or ERR171264.contigs.RAST.CDS.3522) or ERR171264.contigs.RAST.CDS.1818 or ERR171264.contigs.RAST.CDS.4075 or ERR171264.contigs.RAST.CDS.3495